SRR9222076.asm1 (Gibbons-Lab/2021_microbiome_course_data): Cofactor and Prosthetic Group Metabolism
Organism: an organism or community that the file does not name
16 reactions and 21 genes.
The model file names no subsystems; reactions are grouped by the subsystem or pathway that their identifiers have in BiGG, VMH, KEGG or MetaCyc, so a group may be only a fragment of its pathway.

1. 4-(cytidine 5'-diphospho)-2-C-methyl-D-erythritol kinase (CDPMEK_1)
   4-(cytidine 5'-diphospho)-2-C-methyl-D-erythritol + ATP → 2-phospho-4-(cytidine 5'-diphospho)-2-C-methyl-D-erythritol + ADP + H+  (cytosol)
   Genes: k141_44_8

2. ATP:GTP 3'-diphosphotransferase (GTPDPK_1), EC 2.7.6.5
   ATP + GTP → AMP + Guanosine 3'-diphosphate 5'-triphosphate + H+  (cytosol)
   Genes: k141_37_5

3. Lipoate-ATP adenylate transferase (LIPATPT_2)
   ATP + H+ + Lipoate → Lipoyl-AMP + Diphosphate  (cytosol)
   Genes: k141_154_32

4. Mevalonate kinase (atp) (MEVK1_1)
   ATP + R Mevalonate → R 5 Phosphomevalonate + ADP + H+  (cytosol)
   Genes: k141_173_24

5. Nucleotide phosphatase (NP1_1)
   Nicotinate D-ribonucleoside + Phosphate ⇌ Nicotinate + Alpha-D-Ribose 1-phosphate + H+  (cytosol)
   Genes: k141_135_63

6. Purine-nucleoside phosphorylase (PNP_1)
   Phosphate + N Ribosylnicotinamide ⇌ Nicotinamide + Alpha-D-Ribose 1-phosphate + H+  (cytosol)
   Genes: k141_135_63

7. Phosphopantothenate-cysteine ligase (PPNCL2_1)
   D-4'-Phosphopantothenate + CTP + L-Cysteine → N-((R)-4-Phosphopantothenoyl)-L-cysteine + CMP + Diphosphate + H+  (cytosol)
   Genes: k141_59_16

8. Staphyloferrin A Mediated Iron Acquisition (SMIA1)
   Fe2+ + Staphyloferrin A ⇌ Iron bound extracellular staphyloferrin A  (extracellular space)
   Genes: k141_45_50 and k141_45_51 and k141_47_41

9. Staphyloferrin B Mediated Iron Acquisition (SMIB1)
   Fe2+ + Staphyloferrin B ⇌ Iron bound extracellular staphyloferrin B  (extracellular space)
   Genes: k141_45_50 and k141_45_51 and k141_47_41

10. Hydrogen peroxide reductase (thioredoxin) (THIORDXi), EC 1.11.1.15, 1.11.1.16
   Hydrogen peroxide + Reduced thioredoxin → 2 H2O + Oxidized thioredoxin  (cytosol)
   Genes: k141_103_37 or (k141_103_190 and k141_103_191) or (k141_103_190 and k141_103_37) or (k141_103_191 and k141_81_117) or (k141_103_37 and k141_81_117)

11. Thiazole phosphate synthesis (THZPSN_1)
   ATP + L-Cysteine + 1-deoxy-D-xylulose 5-phosphate + L-Tyrosine → 4-Hydroxy-benzyl alcohol + 4-Methyl-5-(2-phosphoethyl)-thiazole + L-Alanine + AMP + CO2 + H2O + Diphosphate + H+  (cytosol)
   Genes: k141_49_38

12. Glycine-cleavage complex (GCCa_1)
   GcvH N6-(lipoyl)lysine + Glycine + H+ → CO2 + S-Aminomethyldihydrolipoylprotein (gcvH)  (cytosol)
   Genes: k141_154_33 and k141_154_34 and k141_154_35

13. Glycine cleavage complex (GCCb_1)
   S-Aminomethyldihydrolipoylprotein (gcvH) + 5,6,7,8-Tetrahydrofolate → Dihydrolipolprotein (gcvH) + 5,10-Methylenetetrahydrofolate + Ammonium  (cytosol)
   Genes: k141_154_35 and k141_154_36

14. Glycine-cleavage complex (GCCc_1)
   Dihydrolipolprotein (gcvH) + NAD+ ⇌ GcvH N6-(lipoyl)lysine + H+ + NADH  (cytosol)
   Genes: k141_154_31 and k141_154_35

15. GcvH-L complex ADP ribosylation (GCVHADPr)
   N-Lipoyl gcvh-L protein + NAD+ → N-Lipoyl ADP-ribose gcvh-L protein + Nicotinamide  (cytosol)
   Genes: k141_121_7

16. GcvH-L complex reverse ADP ribosylation (GCVHRADPr)
   N-Lipoyl ADP-ribose gcvh-L protein + H2O → ADPribose + N-Lipoyl gcvh-L protein + H+  (cytosol)
   Genes: k141_121_6